Cardiolipin Biosynthesis CL(18:3(6Z,9Z,12Z)/18:3(6Z,9Z,12Z)/20:3(5Z,8Z,11Z)/20:4(5Z,8Z,11Z,14Z)) (SMP0086409, PW087428)

Organism: Caenorhabditis elegans
Category: Metabolic

Summary
Cardiolipin (CL) is an important component of the inner mitochondrial membrane where it constitutes about 20% of the total lipid composition. It is essential for the optimal function of numerous enzymes that are involved in mitochondrial energy metabolism (Wikipedia). Cardiolipin biosynthesis occurs mainly in the mitochondria, but there also exists an alternative synthesis route for CDP-diacylglycerol that takes place in the endoplasmic reticulum. This second route may supplement this pathway. All membrane-localized enzymes are coloured dark green in the image. First, dihydroxyacetone phosphate (or glycerone phosphate) from glycolysis is used by the cytosolic enzyme glycerol-3-phosphate dehydrogenase [NAD(+)] to synthesize sn-glycerol 3-phosphate. Second, the mitochondrial outer membrane enzyme glycerol-3-phosphate acyltransferase esterifies an acyl-group to the sn-1 position of sn-glycerol 3-phosphate to form 1-acyl-sn-glycerol 3-phosphate (lysophosphatidic acid or LPA). Third, the enzyme 1-acyl-sn-glycerol-3-phosphate acyltransferase converts LPA into phosphatidic acid (PA or 1,2-diacyl-sn-glycerol 3-phosphate) by esterifying an acyl-group to the sn-2 position of the glycerol backbone. PA is then transferred to the inner mitochondrial membrane to continue cardiolipin synthesis. Fourth, magnesium-dependent phosphatidate cytidylyltransferase catalyzes the conversion of PA into CDP-diacylglycerol. Fifth, CDP-diacylglycerol--glycerol-3-phosphate 3-phosphatidyltransferase synthesizes phosphatidylglycerophosphate (PGP). Sixth, phosphatidylglycerophosphatase and protein-tyrosine phosphatase dephosphorylates PGP to form phosphatidylglycerol (PG). Last, cardiolipin synthase catalyzes the synthesis of cardiolipin by transferring a phosphatidyl group from a second CDP-diacylglycerol to PG.

Proteins
Probable glycerol-3-phosphate dehydrogenase 2 (gpdh-2, P34517); Probable cardiolipin synthase (CMP-forming) (crls-1, O01916); Uncharacterized protein (F13D11.3, Q19388); CDP-diacylglycerol--glycerol-3-phosphate 3-phosphatidyltransferase (pgs-1, Q9BL79); Phosphatidate cytidylyltransferase (cdgs-1, P53439); Putative 1-acyl-sn-glycerol-3-phosphate acyltransferase acl-1 (acl-1, Q93841); Probable glycerol-3-phosphate acyltransferase, mitochondrial (acl-6, Q22949)

Metabolites
CDP-DG(18:3(6Z,9Z,12Z)/18:3(6Z,9Z,12Z)); CDP-DG(20:3(5Z,8Z,11Z)/20:4(5Z,8Z,11Z,14Z)); CL(18:3(6Z,9Z,12Z)/18:3(6Z,9Z,12Z)/20:3(5Z,8Z,11Z)/20:4(5Z,8Z,11Z,14Z)); Coenzyme A; Cytidine monophosphate; Cytidine triphosphate; Dihydroxyacetone phosphate; Glycerol 3-phosphate; Hydrogen Ion; LPA(18:3(6Z,9Z,12Z)/0:0); NAD; NADH; PA(18:3(6Z,9Z,12Z)/18:3(6Z,9Z,12Z)); PG(18:3(6Z,9Z,12Z)/18:3(6Z,9Z,12Z)); PGP(18:3(6Z,9Z,12Z)/18:3(6Z,9Z,12Z)); Phosphate; Pyrophosphate; Water; gamma-Linolenoyl-CoA

Reactions and transport
1. NADH + Dihydroxyacetone phosphate + Hydrogen Ion => NAD + Glycerol 3-phosphate; enzyme: Glycerol-3-phosphate dehydrogenase [NAD(+)], cytoplasmic (gpdh-2)
2. gamma-Linolenoyl-CoA + Glycerol 3-phosphate => Coenzyme A + LPA(18:3(6Z,9Z,12Z)/0:0); enzyme: Probable glycerol-3-phosphate acyltransferase, mitochondrial (acl-6)
3. LPA(18:3(6Z,9Z,12Z)/0:0) + gamma-Linolenoyl-CoA => Coenzyme A + PA(18:3(6Z,9Z,12Z)/18:3(6Z,9Z,12Z)); enzyme: Putative 1-acyl-sn-glycerol-3-phosphate acyltransferase acl-1 (acl-1)
4. Transport: PA(18:3(6Z,9Z,12Z)/18:3(6Z,9Z,12Z)) [Mitochondrial Outer Membrane] => PA(18:3(6Z,9Z,12Z)/18:3(6Z,9Z,12Z)) [Mitochondrial Inner Membrane]
5. Cytidine triphosphate + PA(18:3(6Z,9Z,12Z)/18:3(6Z,9Z,12Z)) => CDP-DG(18:3(6Z,9Z,12Z)/18:3(6Z,9Z,12Z)) + Pyrophosphate; enzyme: Phosphatidate cytidylyltransferase (cdgs-1); EC 2.7.7.41
6. CDP-DG(18:3(6Z,9Z,12Z)/18:3(6Z,9Z,12Z)) + Glycerol 3-phosphate => Cytidine monophosphate + PGP(18:3(6Z,9Z,12Z)/18:3(6Z,9Z,12Z)); enzyme: CDP-diacylglycerol--glycerol-3-phosphate 3-phosphatidyltransferase (pgs-1); EC 2.7.8.5
7. Water + PGP(18:3(6Z,9Z,12Z)/18:3(6Z,9Z,12Z)) => PG(18:3(6Z,9Z,12Z)/18:3(6Z,9Z,12Z)) + Phosphate; enzyme: Uncharacterized protein (F13D11.3)
8. PG(18:3(6Z,9Z,12Z)/18:3(6Z,9Z,12Z)) + CDP-DG(20:3(5Z,8Z,11Z)/20:4(5Z,8Z,11Z,14Z)) => Cytidine monophosphate + CL(18:3(6Z,9Z,12Z)/18:3(6Z,9Z,12Z)/20:3(5Z,8Z,11Z)/20:4(5Z,8Z,11Z,14Z)); enzyme: Probable cardiolipin synthase (CMP-forming) (crls-1)

Linked pathways
Glycolysis via Dihydroxyacetone phosphate